Pseudomonas_aeruginosa_PAO1_SEED_model (yw595/SEED): Isoprenoid Biosynthesis
Organism: Pseudomonas aeruginosa PAO1
3 reactions and 2 genes.

1. MECDPDH
   NADH + H+ + 2-C-methyl-D-erythritol2-4-cyclodiphosphate -> H2O + NAD + 1-Hydroxy-2-methyl-2-butenyl 4-diphosphate  (cytosol)
   Genes: peg.3802

2. 1-hydroxy-2-methyl-2-(E)-butenyl 4-diphosphate reductase (ipdp), EC 1.17.1.2
   NADH + H+ + 1-Hydroxy-2-methyl-2-butenyl 4-diphosphate -> H2O + NAD + Isopentenyldiphosphate  (cytosol)
   Genes: peg.4557

3. 1-hydroxy-2-methyl-2-(E)-butenyl 4-diphosphate reductase (dmpp), EC 1.17.1.2
   NADH + H+ + 1-Hydroxy-2-methyl-2-butenyl 4-diphosphate -> H2O + NAD + DMAPP  (cytosol)
   Genes: peg.4557

Genes: peg.4557, peg.3802